Tyrosine metabolism in Clostridium perfringens C str JGS1495
Subsystem of AGORA2 Clostridium perfringens C str JGS1495, a genome-scale metabolic model of Clostridium perfringens C str JGS1495, version 2.01. It holds 6 reactions and 18 genes.

1. 3, 4-Dihydroxyphenylethyleneglycol:NAD+ Oxidoreductase, EC 1.1.1.1
   3,4-Dihydroxymandelaldehyde + H+ + NADH <-> 3,4-Dihydroxyphenylethyleneglycol + NAD+  (cytosol)
   Genes: CPC_RS06275 or WP_003474541.1 or WP_003448535.1 or CPC_RS04440 or WP_003453963.1 or WP_003450106.1
   Rhea 31150; KEGG R04880; MetaNetX MNXR94833

2. 5 carboxy 2 oxohept 3 enedioate decarboxylation, EC 4.1.1.68
   5-Carboxy-2-oxohept-3-enedioate + H+ -> 2-Hydroxyhepta-2-4-dienedioate + CO2  (cytosol)
   Genes: CPC_RS09445
   MetaNetX MNXR85217

3. 3-Maleylpyruvate cis-trans-isomerase
   Maleylpyruvate <-> 3-Fumarylpyruvate  (cytosol)
   Genes: I6G60_RS15130 [WP_003453475.1] or WP_003450547.1

4. ATP:[protein]-L-tyrosine O-phosphotransferase (receptor-type)
   ATP + H+ + Protein tyrosine <-> Protein Tyrosine Phosphate + ADP  (cytosol)
   Genes: WP_003453136.1 or WP_003453795.1 or WP_004455796.1

5. Catechol O-Methyltransferase, EC 2.1.1.6
   S-Adenosyl-L-methionine + Tyramine -> N-methyltyraminium + S-Adenosyl-L-homocysteine + H+  (cytosol)
   Genes: CPC_RS09970
   MetaNetX MNXR7608

6. Tyrosine Transaminase, EC 2.6.1.1, 2.6.1.5, 2.6.1.57, 2.6.1.9
   2-Oxoglutarate + L-tyrosine <-> 3-(4-hydroxyphenyl)pyruvate + L-glutamate  (cytosol)
   Genes: CPC_RS08130 or WP_003451317.1 or CPC_RS03245 or CPC_RS04070 or WP_004455809.1
   KEGG R00734; MetaNetX MNXR105000

Genes: CPC_RS06275, WP_003474541.1, WP_003448535.1, CPC_RS04440, WP_003453963.1, WP_003450106.1, CPC_RS09445, I6G60_RS15130, WP_003450547.1, WP_003453136.1, WP_003453795.1, WP_004455796.1, CPC_RS09970, CPC_RS08130, WP_003451317.1, CPC_RS03245, CPC_RS04070, WP_004455809.1